Pathway: Starch and sucrose metabolism - Bifidobacterium adolescentis JCM 19861
KEGG pathway bfj00500
Organism: Bifidobacterium adolescentis JCM 19861 (Prokaryotes > Bacteria > Actinomycetota > Bifidobacterium)
Projected from a reference pathway through KEGG orthologs, so not all of it need apply to this organism.
Class: Metabolism > Carbohydrate metabolism

Glycogen degradation, glycogen => glucose-6P (module M00855, complete in this genome):
(1) Starch => D-Glucose 1-phosphate. Starch + Orthophosphate <=> Amylose + D-Glucose 1-phosphate (R02111, EC 2.4.1.1). Catalysed by glycogen phosphorylase: B19861_00200; 4-alpha-glucanotransferase: malQ_1 (B19861_03070), malQ_2 (B19861_17960); pullulanase: pulA_1 (B19861_07860), pulA_2 (B19861_17910).
(2) D-Glucose 1-phosphate <=> D-Glucose 6-phosphate (R08639, EC 5.4.2.2). Catalysed by phosphoglucomutase: pgm (B19861_03600).

Trehalose biosynthesis, D-glucose-1P => trehalose (module M00565, partly present):
(1) D-Glucose 1-phosphate => ADP-glucose. ATP + D-Glucose 1-phosphate <=> Diphosphate + ADP-glucose (R00948, EC 2.7.7.27). Catalysed by glucose-1-phosphate adenylyltransferase: glgC (B19861_07940).
(2) ADP-glucose => Amylose. Reaction R02421. No gene is listed for this step.
(3) Amylose <=> Starch (R02110, EC 2.4.1.18). Catalysed by 1,4-alpha-glucan branching enzyme: glgB (B19861_07420).
(4) Starch => Maltodextrin. Starch + n H2O <=> (n+1) Maltodextrin (R11261, EC 3.2.1.68). Catalysed by isoamylase: glgX_1 (B19861_03100), glgX_2 (B19861_07580).
(5) Maltodextrin <=> 1-alpha-D-[(1->4)-alpha-D-Glucosyl](n-1)-alpha-D-glucopyranoside. Reaction R01824. No gene is listed for this step.
(6) 1-alpha-D-[(1->4)-alpha-D-Glucosyl](n-1)-alpha-D-glucopyranoside => alpha,alpha-Trehalose. Reaction R11256. No gene is listed for this step.

Further reactions:
  D-Glucose 1-phosphate => UDP-glucose. UTP + D-Glucose 1-phosphate <=> Diphosphate + UDP-glucose (R00289, EC 2.7.7.9). Catalysed by UTP--glucose-1-phosphate uridylyltransferase: B19861_08980.
  D-Glucose 6-phosphate <=> D-Fructose 6-phosphate (R00771, EC 5.3.1.9). Catalysed by glucose-6-phosphate isomerase: pgi (B19861_02300).
  D-Glucose 1-phosphate + ADP-glucose => alpha-Maltose 1-phosphate. ADP-glucose + D-Glucose 1-phosphate <=> ADP + alpha-Maltose 1-phosphate (R11530, EC 2.4.1.342). Catalysed by alpha-maltose-1-phosphate synthase: glgA (B19861_08320).
  alpha-Maltose 1-phosphate => Amylose. alpha-Maltose 1-phosphate + Amylose(n) <=> Orthophosphate + Amylose(n+2) (R09994, EC 2.4.99.16). Catalysed by starch synthase (maltosyl-transferring): B19861_16720.
  Cellobiose => D-Glucose. Cellobiose + H2O <=> 2 D-Glucose (R00306, EC 3.2.1.21). Catalysed by beta-glucosidase: B19861_14940, B19861_14980, B19861_18400, B19861_18630.
  Cellobiose => D-Glucose 1-phosphate + D-Glucose. Cellobiose + Orthophosphate <=> D-Glucose 1-phosphate + D-Glucose (R00952, EC 2.4.1.20). Catalysed by cellobiose phosphorylase: B19861_04220.
  Cellodextrin => Cellobiose + D-Glucose. Cellodextrin + (n-2) H2O <=> (n-2) D-Glucose + Cellobiose (R02887, EC 3.2.1.21). Catalysed by beta-glucosidase: B19861_14940, B19861_14980, B19861_18400, B19861_18630.
  Starch <=> Dextrin + Maltose (R02112, EC 3.2.1.1). Catalysed by alpha-amylase: B19861_07850, B19861_16180, B19861_16280.
  Maltose => D-Glucose. Maltose + H2O <=> 2 D-Glucose (R00028, EC 3.2.1.20). Catalysed by alpha-glucosidase: B19861_04350, B19861_11570, B19861_17970.
  Maltose => D-Glucose + Amylose. Amylose + n D-Glucose <=> n Maltose (R05196, EC 2.4.1.25). Catalysed by 4-alpha-glucanotransferase: malQ_1, malQ_2.
  Dextrin => D-Glucose. Dextrin + H2O <=> D-Glucose + Dextrin (R01791, EC 3.2.1.10). Catalysed by oligo-1,6-glucosidase: B19861_18090, B19861_18430.
  Maltodextrin => Maltose. Maltodextrin + H2O <=> Maltose (R11262, EC 3.2.1.1). Catalysed by alpha-amylase: B19861_07850, B19861_16180, B19861_16280.
  Sucrose => D-Glucose + D-Fructose. Sucrose + H2O <=> D-Fructose + D-Glucose (R00801, EC 3.2.1.10, 3.2.1.20, 3.2.1.26). Catalysed by oligo-1,6-glucosidase: B19861_18090, B19861_18430; alpha-glucosidase: B19861_04350, B19861_11570, B19861_17970; beta-fructofuranosidase: B19861_14550, B19861_15700.
  D-Fructose => D-Fructose 6-phosphate. ATP + D-Fructose <=> ADP + D-Fructose 6-phosphate (R00760, EC 2.7.1.4). Catalysed by fructokinase: B19861_13180.
  Sucrose <=> D-Fructose + D-Glucose 1-phosphate. Sucrose + Orthophosphate <=> D-Fructose + D-Glucose 1-phosphate (R00803, EC 2.4.1.7). Catalysed by sucrose phosphorylase: gtfA (B19861_00690).
  Sucrose 6-phosphate => D-Fructose + D-Glucose 6-phosphate. Sucrose 6-phosphate + H2O <=> D-Fructose + D-Glucose 6-phosphate (R03921, EC 3.2.1.26). Catalysed by beta-fructofuranosidase: B19861_14550, B19861_15700.
  Isomaltose => D-Glucose. Isomaltose + H2O <=> alpha-D-Glucose + D-Glucose (R01718, EC 3.2.1.10). Catalysed by oligo-1,6-glucosidase: B19861_18090, B19861_18430.
  1,3-beta-D-Glucan => D-Glucose. 1,3-beta-D-Glucan + H2O <=> D-Glucose + 1,3-beta-D-Glucan (R00308, EC 3.2.1.58). Catalysed by glucan 1,3-beta-glucosidase: B19861_15030, B19861_15050.
  beta-D-Glucoside => D-Glucose. beta-D-Glucoside + H2O <=> D-Glucose + ROH (R03527, EC 3.2.1.21). Catalysed by beta-glucosidase: B19861_14940, B19861_14980, B19861_18400, B19861_18630.

Modules complete in this genome:
  Glycogen degradation, glycogen => glucose-6P (M00855)
